CA (cumbof/muODE): L-tryptophan degradation IV (via indole-3-lactate)
Organism: an organism or community that the file does not name
9 reactions and 3 genes.

- 2-Oxoglutarate + L-Aspartate <-> L-Glutamate + Oxaloacetate in the cytosol. L-Aspartate:2-oxoglutarate aminotransferase (EC 2.6.1.1, 2.6.1.57, 2.6.1.27), encoded by AAVN02000003_1_179 or AAVN02000007_1_8 or AAVN02000009_1_78.
- 2-Oxoglutarate + L-Tryptophan <-> L-Glutamate + Indolepyruvate in the cytosol. L-Tryptophan:2-oxoglutarate aminotransferase (EC 2.6.1.1, 2.6.1.57, 2.6.1.27), encoded by AAVN02000003_1_179 or AAVN02000007_1_8 or AAVN02000009_1_78.
- 2-Oxoglutarate + L-Phenylalanine <-> L-Glutamate + Phenylpyruvate in the cytosol. L-Phenylalanine:2-oxoglutarate aminotransferase (EC 2.6.1.1, 2.6.1.57, 2.6.1.27), encoded by AAVN02000003_1_179 or AAVN02000007_1_8 or AAVN02000009_1_78.
- 2-Oxoglutarate + L-Tyrosine <-> L-Glutamate + p-hydroxyphenylpyruvate in the cytosol. L-Tyrosine:2-oxoglutarate aminotransferase (EC 2.6.1.1, 2.6.1.57, 2.6.1.27), encoded by AAVN02000003_1_179 or AAVN02000007_1_8 or AAVN02000009_1_78.
- 2-Oxoglutarate + L-Cysteine <-> L-Glutamate + Mercaptopyruvate in the cytosol. L-Cysteine:2-oxoglutarate aminotransferase (EC 2.6.1.1, 2.6.1.57, 2.6.1.27), encoded by AAVN02000003_1_179 or AAVN02000007_1_8 or AAVN02000009_1_78.
- 2-Oxoglutarate + L-Cysteate <-> L-Glutamate + 3-Sulfopyruvate in the cytosol. L-Cysteate:2-oxoglutarate aminotransferase (EC 2.6.1.1, 2.6.1.57, 2.6.1.27), encoded by AAVN02000003_1_179 or AAVN02000007_1_8 or AAVN02000009_1_78.
- 2-Oxoglutarate + 3-Sulfinoalanine <-> L-Glutamate + 3-Sulfinopyruvate in the cytosol. 3-Sulfino-L-alanine:2-oxoglutarate aminotransferase (EC 2.6.1.1, 2.6.1.57, 2.6.1.27), encoded by AAVN02000003_1_179 or AAVN02000007_1_8 or AAVN02000009_1_78.
- 2-Oxoglutarate + 5-Hydroxy-L-tryptophan <-> L-Glutamate + 5-Hydroxyindolepyruvate in the cytosol. 5-Hydroxy-L-tryptophan:2-oxoglutarate aminotransferase (EC 2.6.1.1, 2.6.1.57, 2.6.1.27), encoded by AAVN02000003_1_179 or AAVN02000007_1_8 or AAVN02000009_1_78.
- 2-Oxoglutarate + (2S,4R)-2-amino-4-hydroxypentanedioate <-> L-Glutamate + (2R)-2-hydroxy-4-oxopentanedioate in the cytosol. L-erythro-4-Hydroxyglutamate:2-oxoglutarate aminotransferase (EC 2.6.1.1, 2.6.1.57, 2.6.1.27), encoded by AAVN02000003_1_179 or AAVN02000007_1_8 or AAVN02000009_1_78.

Genes: AAVN02000003_1_179, AAVN02000007_1_8, AAVN02000009_1_78